One subsystem of 1284686.3 (emmamglass/ProbioticsAndWomensHealth), a genome-scale metabolic model of Anaerococcus lactolyticus S7-1-13: 12 reactions and 28 genes.
The model file names no subsystems; reactions are grouped by the subsystem or pathway that their identifiers have in BiGG, VMH, KEGG or MetaCyc, so a group may be only a fragment of its pathway.
The model names genes by KEGG entries, such as spoa:EQM13_03020. These are probably homologs, not this organism's own genes.

reaction | equation | compartment | EC | gene rule | PMID
Protein-N(pai)-phosphohistidine:sugar N(pai)-phosphotransferase | beta-D-Mannose + Protein N-pros-phosphohistidine ⇌ D-mannose-6-phosphate + Protein histidine | cytosol | 2.7.1.69 | spoa:EQM13_03020 or lzh:D1B17_12095 or bcl:ABC4073 or bcl:ABC4072 or eav:EH197_02560 or apr:Apre_0200 or apr:Apre_0201 or apr:Apre_0202 or gfe:Gferi_12410 or blab:EYS05_04730 or eav:EH197_05950 or gap:GAPWK_0955 or eav:EH197_05955 or eav:EH197_02565 | -
D-mannose-6-phosphate aldose-ketose-isomerase | D-mannose-6-phosphate ⇌ 6-O-phosphonato-beta-D-fructofuranose | cytosol | 5.3.1.8 | marr:BKP56_03720 or apr:Apre_0141 | -
Diphosphate:Beta-D-Fructose-6-Phosphate 1-Phosphotransferase | PPi + 6-O-phosphonato-beta-D-fructofuranose ⇌ Phosphate + H+ + 1,6-di-O-phosphonato-beta-D-fructofuranose | cytosol | 2.7.1.90 | apr:Apre_1588 | -
ATP:D-fructose 6-phosphotransferase | ATP + D-Fructose ⇌ ADP + H+ + 6-O-phosphonato-beta-D-fructofuranose | cytosol | 2.7.1.1, 2.7.1.4 | eav:EH197_09445 | -
D-Mannose 6-phosphate 1,6-phosphomutase | D-Mannose1-phosphate ⇌ D-mannose-6-phosphate | cytosol | 5.4.2.8 | apr:Apre_0873 | -
Protein-N(pai)-phosphohistidine:sugar N(pai)-phosphotransferase | D-Fructose + Protein N-pros-phosphohistidine ⇌ D-fructose-1-phosphate + Protein histidine | cytosol | 2.7.1.69 | apr:Apre_0383 | -
D-Fructose 1-phosphate D-glyceraldehyde-3-phosphate-lyase | D-fructose-1-phosphate ⇌ D-Glyceraldehyde + Glycerone-phosphate | cytosol | 4.1.2.13 | phar:NCTC13077_01373 or apr:Apre_0749 | -
Fructose-1-Phosphate Kinase | ATP + D-fructose-1-phosphate ⇌ ADP + H+ + D-fructose-1,6-bisphosphate | cytosol | 2.7.1.56 | apr:Apre_0435 or apr:Apre_0382 | -
Protein-N(pai)-phosphohistidine:sugar N(pai)-phosphotransferase | D-Mannitol + Protein N-pros-phosphohistidine ⇌ 1-O-phosphonato-D-mannitol + Protein histidine | cytosol | 2.7.1.69 | dat:HRM2_08670 | -
Protein-N(pai)-phosphohistidine:sugar N(pai)-phosphotransferase | L-Sorbose + Protein N-pros-phosphohistidine ⇌ L-Sorbose 1P + Protein histidine | cytosol | 2.7.1.69 | apr:Apre_0157 | -
beta-D-Fructan fructohydrolase | Levan + H2O ⇌ D-Fructose | cytosol | 3.2.1.80 | cpat:CLPA_c07400 | -
D-Allose-6-Phosphate Aldose-Ketose-Isomerase | D-Allose 6-phosphate ⇌ Allulose 6-phosphate | cytosol | 5.3.1.- | apr:Apre_0972 | -

Genes: apr:Apre_0383, phar:NCTC13077_01373, apr:Apre_0749, marr:BKP56_03720, apr:Apre_0141, spoa:EQM13_03020, lzh:D1B17_12095, bcl:ABC4073, bcl:ABC4072, eav:EH197_02560, apr:Apre_0200, apr:Apre_0201, apr:Apre_0202, gfe:Gferi_12410, blab:EYS05_04730, eav:EH197_05950, gap:GAPWK_0955, eav:EH197_05955, eav:EH197_02565, dat:HRM2_08670, apr:Apre_0435, apr:Apre_0382, apr:Apre_1588, apr:Apre_0873, eav:EH197_09445, cpat:CLPA_c07400, apr:Apre_0157, apr:Apre_0972

Subsystem: Fructose and mannose metabolism